# Chloroalkane and chloroalkene degradation - Acidovorax sp. KKS102
KEGG pathway ack00625
Organism: Acidovorax sp. KKS102 (Prokaryotes > Bacteria > Betaproteobacteria > Acidovorax)
Genes are placed on KEGG's reference pathway by orthology. The organism may not use every step.
Class: Metabolism > Xenobiotics biodegradation and metabolism

## Reactions
1,2-Dichloroethane => 2-Chloroethanol. 1,2-Dichloroethane + H2O <=> 2-Chloroethanol + Hydrochloric acid (R05284, EC 3.8.1.5). Catalysed by haloalkane dehalogenase: C380_10060.
Chloroacetaldehyde => Chloroacetic acid. Chloroacetaldehyde + NAD+ + H2O <=> Chloroacetic acid + NADH + H+ (R05286, EC 1.2.1.3). Catalysed by aldehyde dehydrogenase (NAD+): C380_09465.
Chloroacetic acid => Glycolate. Chloroacetic acid + H2O <=> Glycolate + Hydrochloric acid (R05287, EC 3.8.1.2, 3.8.1.3). Catalysed by 2-haloacid dehalogenase: C380_05160; haloacetate dehalogenase: C380_14840, C380_22215.
trans-1,3-Dichloropropene => trans-3-Chloro-2-propene-1-ol. trans-1,3-Dichloropropene + H2O <=> trans-3-Chloro-2-propene-1-ol + Hydrochloric acid (R05367, EC 3.8.1.5). Catalysed by haloalkane dehalogenase: C380_10060.
trans-3-Chloro-2-propene-1-ol => trans-3-Chloroallyl aldehyde. trans-3-Chloro-2-propene-1-ol + NAD+ <=> trans-3-Chloroallyl aldehyde + NADH + H+ (R05233, EC 1.1.1.1). Catalysed by S-(hydroxymethyl)glutathione dehydrogenase / alcohol dehydrogenase: C380_16975.
trans-3-Chloroallyl aldehyde => trans-3-Chloroacrylic acid. trans-3-Chloroallyl aldehyde + H2O <=> trans-3-Chloroacrylic acid + 2 H+ (R05237, EC 1.2.1.3). Catalysed by aldehyde dehydrogenase (NAD+): C380_09465.
cis-1,3-Dichloropropene => cis-3-Chloro-2-propene-1-ol. cis-1,3-Dichloropropene + H2O <=> cis-3-Chloro-2-propene-1-ol + Hydrochloric acid (R05368, EC 3.8.1.5). Catalysed by haloalkane dehalogenase: C380_10060.
cis-3-Chloro-2-propene-1-ol => cis-3-Chloroallyl aldehyde. cis-3-Chloro-2-propene-1-ol + NAD+ <=> cis-3-Chloroallyl aldehyde + NADH + H+ (R05234, EC 1.1.1.1). Catalysed by S-(hydroxymethyl)glutathione dehydrogenase / alcohol dehydrogenase: C380_16975.
cis-3-Chloroallyl aldehyde => cis-3-Chloroacrylic acid. cis-3-Chloroallyl aldehyde + H2O <=> cis-3-Chloroacrylic acid + 2 H+ (R05238, EC 1.2.1.3). Catalysed by aldehyde dehydrogenase (NAD+): C380_09465.
